Phenylpropanoid biosynthesis in Nocardia niigatensis NBRC 100131
Subsystem of 1206733.4 (emmamglass/ProbioticsAndWomensHealth), a genome-scale metabolic model of Nocardia niigatensis NBRC 100131. It holds 4 reactions and 8 genes.
The model file names no subsystems; reactions are grouped by the subsystem or pathway that their identifiers have in BiGG, VMH, KEGG or MetaCyc, so a group may be only a fragment of its pathway.
Gene identifiers with a prefix, such as cai:Caci_3657, appear to be sequence matches in KEGG and can belong to other species.

reaction | equation | compartment | EC | gene rule | PMID
phenylacrylic acid decarboxylase | 4-Coumarate + H+ => 4-Vinylphenol + CO2 | cytosol | 4.1.1.- | cai:Caci_3657 or din:Selin_2041 or cai:Caci_3656 | -
rxn02415 | Caffeate + H+ => 3,4-Dihydroxystyrene + CO2 | cytosol | 4.1.1.- | cai:Caci_3657 or din:Selin_2041 or cai:Caci_3656 | -
Beta-D-Glucosyl-2-Coumarinate Glucohydrolase | beta-D-Glucosyl-2-coumarinate + H2O <=> 2-Coumarinate + beta-D-Glucose | cytosol | 3.2.1.21 | nsr:NS506_02265 or nsr:NS506_06276 or lxy:O159_27230 or mfol:DXT68_14260 | -
S-Adenosyl-L-Methionine:Caffeoyl-Coa 3-O-Methyltransferase | 5-Hydroxyferuloyl-CoA + S-Adenosyl-L-methionine <=> Sinapoyl-CoA + S-Adenosyl-homocysteine + H+ | cytosol | 2.1.1.104 | rca:Rcas_1933 | -